SRR9221957.asm1 (Gibbons-Lab/2021_microbiome_course_data): Alternate Carbon and Nitrogen source, Amines and Polyamines Metabolism
Organism: an organism or community that the file does not name
7 reactions and 2 genes.
The model file names no subsystems; reactions are grouped by the subsystem or pathway that their identifiers have in BiGG, VMH, KEGG or MetaCyc, so a group may be only a fragment of its pathway.

1. CHOLINE-SULFATASE-RXN (CHOLSH), EC 3.1.6.6
   Choline sulfate + H2O -> Choline + H+ + Sulfate  (cytosol)
   Genes: k79_21_5
   Rhea 20820, 20821; KEGG R01028; MetaNetX MNXR96704

2. Creatinase (CREAT)
   Creatine cytosol + H2O -> Sarcosine + Urea  (cytosol)
   Genes: k79_21_34

3. Carnitine 3 dehydrogenase (CRNDH)
   L-Carnitine + NAD+ -> 3 dehydrocarnitine + H+ + NADH  (cytosol)

4. 3 oxoacid CoA transferase  Succinyl CoA dehydrocarnitine (OCOAT4)
   3 dehydrocarnitine + Succinyl-CoA -> 3 dehydrocarnitine coenzyme A + Succinate  (cytosol)

5. Glycine betaine CoA C acetyltransferase (GLYBACT1r)
   CoA + 3 dehydrocarnitine coenzyme A <-> Acetyl-CoA + Glycine betaine coenzyme A  (cytosol)

6. Glycine betaine CoA thioesterase (GLYBCOAT)
   Glycine betaine coenzyme A + H2O -> CoA + Glycine betaine + H+  (cytosol)

7. Gamma glutamyl gamma aminobutyric acid dehydrogenase (GGGABADxr)
   Gamma-glutamyl-gamma-butyraldehyde + H2O + NAD+ <-> Gamma-glutamyl-gamma aminobutyric acid + 2 H+ + NADH  (cytosol)

Genes: k79_21_5, k79_21_34